Fatty acid elongation in Clostridium cellulovorans 743B
Subsystem of KBase model GCF_000145275.1, a genome-scale metabolic model of Clostridium cellulovorans 743B. It holds 11 reactions and 7 genes.
The model file names no subsystems; reactions are grouped by the subsystem or pathway that their identifiers have in BiGG, VMH, KEGG or MetaCyc, so a group may be only a fragment of its pathway.

- Acetyl-CoA + Hexanoyl-CoA <=> CoA + 3-Oxooctanoyl-CoA in the cytosol. Hexanoyl-CoA:acetyl-CoA C-acyltransferase (EC 2.3.1.16), encoded by CLOCEL_RS15320.
- (S)-Hydroxydecanoyl-CoA <=> H2O + (2E)-Decenoyl-CoA in the cytosol. (S)-Hydroxydecanoyl-CoA hydro-lyase (EC 4.2.1.17, 4.2.1.74), encoded by CLOCEL_RS20550 and CLOCEL_RS17185 and CLOCEL_RS20555 and CLOCEL_RS20560 and CLOCEL_RS13500.
- (S)-3-Hydroxydodecanoyl-CoA <=> H2O + (2E)-Dodecenoyl-CoA in the cytosol. (S)-3-Hydroxydodecanoyl-CoA hydro-lyase (EC 4.2.1.17, 4.2.1.74), encoded by CLOCEL_RS20550 and CLOCEL_RS17185 and CLOCEL_RS20555 and CLOCEL_RS20560 and CLOCEL_RS13500.
- (S)-3-Hydroxyhexadecanoyl-CoA <=> H2O + (2E)-Hexadecenoyl-CoA in the cytosol. (S)-3-Hydroxyhexadecanoyl-CoA hydro-lyase (EC 4.2.1.17, 4.2.1.74), encoded by CLOCEL_RS20550 and CLOCEL_RS17185 and CLOCEL_RS20555 and CLOCEL_RS20560 and CLOCEL_RS13500.
- Acetyl-CoA + Octanoyl-CoA <=> CoA + 3-Oxodecanoyl-CoA in the cytosol. Octanoyl-CoA:acetyl-CoA C-acyltransferase (EC 2.3.1.16), encoded by CLOCEL_RS15320.
- Acetyl-CoA + Myristoyl-CoA <=> CoA + 3-Oxopalmitoyl-CoA in the cytosol. myristoyl-CoA:acetylCoA C-myristoyltransferase (EC 2.3.1.155, 2.3.1.16), encoded by CLOCEL_RS15320.
- (S)-Hydroxyoctanoyl-CoA <=> H2O + (2E)-Octenoyl-CoA in the cytosol. (S)-Hydroxyoctanoyl-CoA hydro-lyase (EC 4.2.1.17, 4.2.1.74), encoded by CLOCEL_RS20550 and CLOCEL_RS17185 and CLOCEL_RS20555 and CLOCEL_RS20560 and CLOCEL_RS13500.
- Acetyl-CoA + Decanoyl-CoA <=> CoA + 3-Oxododecanoyl-CoA in the cytosol. Decanoyl-CoA:acetyl-CoA C-acyltransferase (EC 2.3.1.16), encoded by CLOCEL_RS15320.
- Acetyl-CoA + Butyryl-CoA <=> CoA + 3-Oxohexanoyl-CoA in the cytosol. butanoyl-CoA:acetyl-CoA C-butanoyltransferase (EC 2.3.1.16, 2.3.1.9), encoded by CLOCEL_RS15320 or (CLOCEL_RS15320 and CLOCEL_RS01120).
- (S)-3-Hydroxytetradecanoyl-CoA <=> H2O + (2E)-Tetradecenoyl-CoA in the cytosol. (S)-3-Hydroxytetradecanoyl-CoA hydro-lyase (EC 4.2.1.17, 4.2.1.74), encoded by CLOCEL_RS20550 and CLOCEL_RS17185 and CLOCEL_RS20555 and CLOCEL_RS20560 and CLOCEL_RS13500.
- Acetyl-CoA + Lauroyl-CoA <=> CoA + 3-Oxotetradecanoyl-CoA in the cytosol. Lauroyl-CoA:acetyl-CoA C-acyltransferase (EC 2.3.1.16), encoded by CLOCEL_RS15320.

Genes: CLOCEL_RS15320, CLOCEL_RS20550, CLOCEL_RS17185, CLOCEL_RS20555, CLOCEL_RS20560, CLOCEL_RS13500, CLOCEL_RS01120